Styrene degradation - Vibrio cholerae O1 M66-2
KEGG pathway vcm00643
Organism: Vibrio cholerae O1 M66-2 (Prokaryotes > Bacteria > other Gammaproteobacteria > Vibrio)
Genes are placed on KEGG's reference pathway by orthology. The organism may not use every step.
Class: Metabolism > Xenobiotics biodegradation and metabolism

Reactions
Homogentisate => 4-Maleylacetoacetate. Homogentisate + Oxygen <=> 4-Maleylacetoacetate (R02519, EC 1.13.11.5). Catalysed by homogentisate 1,2-dioxygenase: VCM66_1300.
4-Maleylacetoacetate <=> 4-Fumarylacetoacetate (R03181, EC 5.2.1.2). Catalysed by maleylacetoacetate isomerase: maiA (VCM66_1302).
4-Fumarylacetoacetate => Fumarate + Acetoacetate. Acetoacetate + Fumarate <=> 4-Fumarylacetoacetate + H2O (R01364, EC 3.7.1.2). Catalysed by fumarylacetoacetate (FAA) hydrolase: VCM66_1301.

Compounds on the reference map, across all species
Fumarate; Acetoacetate; (S)-Lactate; Acrylic acid; Homogentisate; 2-Hydroxy-2,4-pentadienoate; Phenylacetaldehyde; Lactoyl-CoA; Propenoyl-CoA; 4-Maleylacetoacetate; 4-Fumarylacetoacetate; Acrylamide; Acrylonitrile; 2-Phenylacetamide; 3-Hydroxyphenylacetate; 2-Hydroxyphenylacetate; Styrene; Styrene-cis-2,3-dihydrodiol; 3-Vinylcatechol; Phenylacetic acid; 2-Hydroxy-6-oxoocta-2,4,7-trienoate; Phenylacetonitrile; (Z)-Phenylacetaldehyde oxime; (S)-2-Phenyloxirane

Related pathways
Citrate cycle (TCA cycle); Phenylalanine metabolism; Benzoate degradation; Pyruvate metabolism; Propanoate metabolism
